A KEGG organism pathway
Organism: Taylorella equigenitalis MCE9 (Prokaryotes > Bacteria > Betaproteobacteria > Taylorella)
The steps and any description are KEGG's general ones. This genome's genes are matched to them by orthology.
Only part of this genome's gene assignments is listed here.

[Interactions and regulation (reference wiring, genes placed by orthology)]
* Orthophosphate is linked to TEQUI_0859 [phoR] (relation type not given).
* Potassium cation is linked to TEQUI_0330 [envZ]/TEQUI_1064 [envZ] (relation type not given).
* Nitrogen is linked to TEQUI_0701 [ntrY] (relation type not given).
* Tetrathionate is linked to TEQUI_0462 [ttrS] (relation type not given).

[Genes]
* TEQUI_1171: Cytochrome c oxidase subunit CcoN [K00404; EC 7.1.1.9]
* TEQUI_1174: Cytochrome c oxidase subunit CcoP [K00406]
* TEQUI_0480: Ubiquinol-cytochrome C reductase iron-sulfur subunit [K00411; EC 7.1.1.8]
* TEQUI_1398: [Protein-PII] uridylyltransferase [K00990; EC 2.7.7.59]
* TEQUI_0460: Alkaline phosphatase [K01077; EC 3.1.3.1]
* TEQUI_0073: Glutamine synthetase type I [K01915; EC 6.3.1.2]
* TEQUI_1505: Type II/IV secretion system ATP hydrolase TadA/VirB11/CpaF, TadA subfamily [K02283; EC 7.4.2.8]
* TEQUI_1103: HtrA protease/chaperone protein [K04771; EC 3.4.21.107]
* TEQUI_0859: Phosphate regulon sensor protein PhoR (SphS) [K07636; EC 2.7.13.3]
* TEQUI_0330: putative two-component sensor [K07638; EC 2.7.13.3]
* TEQUI_1064: Osmolarity sensory histidine kinase EnvZ [K07638; EC 2.7.13.3]
* TEQUI_1219: Putative D-alanyl-D-alanine dipeptidase [K08641; EC 3.4.13.22]
* TEQUI_1415: Fatty acid desaturase [K10255; EC 1.14.19.23, 1.14.19.45]
* TEQUI_0767: TRAP-type transport system, small permease component [K11689]
* TEQUI_0462: histidine kinase [K13040; EC 2.7.13.3]
* TEQUI_0701: Nitrogen regulation protein ntrY [K13598; EC 2.7.13.3]
* TEQUI_1235: Low molecular weight protein tyrosine phosphatase [K25307; EC 3.1.3.48]

The pathway described above: Two-component system - Taylorella equigenitalis MCE9
KEGG pathway teq02020
Class: Environmental Information Processing > Signal transduction
